One subsystem of iGC535_Phenol (cristalzucsd/Nitrosomonaseuropaea), a genome-scale metabolic model of an organism or community that the file does not name: 4 reactions.
The model file names no subsystems; reactions are grouped by the subsystem or pathway that their identifiers have in BiGG, VMH, KEGG or MetaCyc, so a group may be only a fragment of its pathway.

Boundary reactions, cytosol, leaves the system: Succinate; S-Adenosyl-4-methylthio-2-oxobutanoate; 5'-Deoxyadenosine; P-Cresol.

Subsystem: Intracellular demand